Tetrahydrobiopterin metabolism in Salmonella enterica subsp enterica serovar Hadar str 2011K 0112
Subsystem of AGORA2 Salmonella enterica subsp enterica serovar Hadar str 2011K 0112, a genome-scale metabolic model of Salmonella enterica subsp enterica serovar Hadar str 2011K 0112, version 2.01. It holds 3 reactions and 2 genes.

1. 6, 7-Dihydropteridine Reductase, EC 1.5.1.34
   6,7-dihydrobiopterin + H+ + NADH → NAD+ + 5,6,7,8-tetrahydrobiopterin  (cytosol)
   Genes: B388_RS0104770

2. GTP Cyclohydrolase I, EC 3.5.4.16
   GTP + H2O → 7,8-dihydroneopterin 3-triphosphate(4-) + Formate + H+  (cytosol)
   Genes: 1212559.4.4203_1.peg

3. NADPH:6, 7-Dihydropteridine Oxidoreductase Ec:1.5.1.34
   6,7-dihydrobiopterin + H+ + NADPH → NADP+ + 5,6,7,8-tetrahydrobiopterin  (cytosol)
   Genes: B388_RS0104770

Genes: B388_RS0104770, 1212559.4.4203_1.peg